One subsystem of Unconfirmed_Organism:___SEED_model (rprops/Ramlibacter--CW), a genome-scale metabolic model of an organism or community that the file does not name: 3 reactions and 3 genes.
The model file names no subsystems; reactions are grouped by the subsystem or pathway that their identifiers have in BiGG, VMH, KEGG or MetaCyc, so a group may be only a fragment of its pathway.

reaction | equation | compartment | EC | gene rule | PMID
L cysteinylglycine dipeptidase | H2O + Cys-Gly <-> Glycine + L-Cysteine | cytosol_0 | 3.4.11.1, 3.4.11.2, 3.4.11.23 | Ga0182890_10725 | -
Glutathione:hydrogen-peroxide oxidoreductase | H2O2 + 2 GSH -> 2 H2O + Oxidized glutathione | cytosol_0 | 1.11.1.9 | Ga0182890_10113 or Ga0182890_10113 | -
Thiosulfate:thiol sulfurtransferase | 2 GSH + H2S2O3 <-> H+ + Sulfite + Oxidized glutathione + H2S | cytosol_0 | 2.8.1.3 | Ga0182890_106171 | -

Genes: Ga0182890_10725, Ga0182890_10113, Ga0182890_106171

Subsystem: Glutathione metabolism